iCN718 strain model 470.1294: Intracellular demand
Organism: Acinetobacter baumannii strain 470.1294
8 reactions.

Boundary reactions, cytosol, leaves the system: L-Methionine; protein; RNA c; Cav c; Phospholipid c; Lipids c; Lps c; Biomass: total.